One subsystem of Path2Models BMID000000141851, a genome-scale metabolic model of Opitutus terrae (strain DSM 11246 / PB90-1): 30 reactions and 46 genes.
The model assigns no subsystems; reactions are grouped by the KEGG pathway of their KEGG reaction, so a group may be only a fragment of its pathway. Arrows are two-way because the pipeline did not curate directions.

- D-fructofuranose 1,6-bisphosphate(4-) <=> D-glyceraldehyde 3-phosphate + glycerone phosphate in the intracellular. D-fructose-1,6-bisphosphate D-glyceraldehyde-3-phosphate-lyase (glycerone-phosphate-forming) (EC 4.1.2.13), encoded by Oter_2995 or MetaCyc_GHBR_3053_MONOMER. KEGG R01068, R01070.
- pyruvate + D-glyceraldehyde 3-phosphate <=> 2-dehydro-3-deoxy-6-phosphonato-D-gluconate(3-) in the intracellular. 2-dehydro-3-deoxy-D-gluconate-6-phosphate D-glyceraldehyde-3-phosphate-lyase (EC 4.1.2.-, 4.1.2.14), encoded by Oter_4262 or MetaCyc_GHBR_4330_MONOMER. KEGG R05605.
- H(+) + 2-dehydro-3-deoxy-6-phosphonato-D-gluconate(3-) + ADP <=> ATP + 2-dehydro-3-deoxy-D-gluconate in the intracellular. ATP:2-dehydro-3-deoxy-D-gluconate 6-phosphotransferase (EC 2.7.1.45), encoded by Oter_4259. KEGG R01541.
- H2O + 2-dehydro-3-deoxy-6-phosphonato-D-gluconate(3-) <=> 6-phosphonatooxy-D-gluconate in the intracellular. 6-Phospho-D-gluconate hydro-lyase(2-dehydro-3-deoxy-6-phospho-D-gluconate-forming) (EC 4.2.1.12), encoded by MetaCyc_GHBR_3078_MONOMER. KEGG R02036.
- CO(2) + D-ribulose 5-phosphate(2-) + NADPH <=> 6-phosphonatooxy-D-gluconate + NADP(+) in the intracellular. 6-phospho-D-gluconate:NADP+ 2-oxidoreductase (decarboxylating) (EC 1.1.1.-, 1.1.1.44), encoded by Oter_0758 or MetaCyc_GHBR_767_MONOMER or MetaCyc_GHBR_1163_MONOMER or MetaCyc_GHBR_1967_MONOMER. KEGG R01528.
- H2O + 6-O-phosphono-D-glucono-1,5-lactone <=> H(+) + 6-phosphonatooxy-D-gluconate in the intracellular. 6-Phospho-D-glucono-1,5-lactone lactonohydrolase (EC 3.1.1.31), encoded by Oter_2139 or MetaCyc_GHBR_2183_MONOMER or MetaCyc_GHBR_4176_MONOMER. KEGG R02035.
- H(+) + 6-phosphonatooxy-D-gluconate + ADP <=> ATP + D-gluconate in the intracellular. ATP:D-Gluconate 6-phosphotransferase (EC 2.7.1.12), encoded by Oter_0830. KEGG R01737.
- H2O + D-glucono-1,5-lactone <=> H(+) + D-gluconate in the intracellular. D-Glucono-1,5-lactone lactonohydrolase (EC 3.1.1.17), encoded by Oter_4181 or MetaCyc_GHBR_4249_MONOMER. KEGG R01519.
- H(+) + D-gluconate + FAD <=> H(+) + FADH2 + 2-dehydro-D-gluconate in the intracellular. D-Gluconate:(acceptor) 2-oxidoreductase (EC 1.1.99.3), encoded by Oter_2178. KEGG R01741.
- H(+) + 2-dehydro-D-gluconate + NADPH <=> D-gluconate + NADP(+) in the intracellular. D-gluconate:NADP+ 2-oxidoreductase (EC 1.1.1.215), encoded by Oter_2178. KEGG R01739.
- H(+) + 6-O-phosphono-D-glucono-1,5-lactone + NADPH <=> NADP(+) + beta-D-glucose 6-phosphate(2-) in the intracellular. D-glucose-6-phosphate:NADP+ 1-oxidoreductase (EC 1.1.1.49), encoded by Oter_3908 or MetaCyc_GHBR_3975_MONOMER. KEGG R00835, R02736.
- alpha-D-glucose 6-phosphate(2-) <=> beta-D-glucose 6-phosphate(2-) in the intracellular. alpha-D-Glucose 6-phosphate ketol-isomerase (EC 5.1.3.15, 5.3.1.9), encoded by Oter_3018. KEGG R02739.
- H(+) + D-glucono-1,5-lactone + NADPH <=> beta-D-glucose + NADP(+) in the intracellular. beta-D-Glucose:NADP+ 1-oxoreductase (EC 1.1.1.119, 1.1.1.47), encoded by Oter_3349. KEGG R01521.
- H(+) + NADH(2-) + D-glucono-1,5-lactone <=> beta-D-glucose + NAD(+) in the intracellular. beta-D-Glucose:NAD+ 1-oxoreductase (EC 1.1.1.118, 1.1.1.47), encoded by Oter_3349. KEGG R01520.
- beta-D-glucose + dioxygen <=> hydrogen peroxide + D-glucono-1,5-lactone in the intracellular. beta-D-Glucose:oxygen 1-oxidoreductase (EC 1.1.3.4, 1.1.3.5), encoded by Oter_3349. KEGG R01522.
- D-glucono-1,5-lactone + Ubiquinol <=> D-glucopyranose + Ubiquinone in the intracellular. D-glucose:ubiquinone oxidoreductase (EC 1.1.5.2), encoded by Oter_0062. KEGG R06620.
- AH2 + D-glucono-1,5-lactone <=> D-glucopyranose + an oxidized electron acceptor in the intracellular. D-glucose:acceptor 1-oxidoreductase (EC 1.1.99.10, 1.1.99.35), encoded by Oter_0062. KEGG R00305.
- D-glyceraldehyde 3-phosphate + acetaldehyde <=> 2-deoxy-D-ribofuranose 5-phosphate(2-) in the intracellular. 2-deoxy-D-ribose-5-phosphate acetaldehyde-lyase (D-glyceraldehyde-3-phosphate-forming) (EC 4.1.2.4), encoded by Oter_1525 or Oter_2974 or MetaCyc_GHBR_1556_MONOMER or MetaCyc_GHBR_3032_MONOMER. KEGG R01066.
- 2-deoxy-alpha-D-ribose 1-phosphate(2-) <=> 2-deoxy-D-ribofuranose 5-phosphate(2-) in the intracellular. 2-deoxy-D-ribose 1-phosphate 1,5-phosphomutase (EC 5.4.2.7), encoded by MetaCyc_GHBR_3811_MONOMER. KEGG R02749.
- sedoheptulose 7-phosphate(2-) + D-glyceraldehyde 3-phosphate <=> D-xylulose 5-phosphate(2-) + D-ribose 5-phosphate in the intracellular. Sedoheptulose-7-phosphate:D-glyceraldehyde-3-phosphate glycolaldehyde transferase (EC 2.2.1.1), encoded by Oter_3805 or MetaCyc_GHBR_3871_MONOMER. KEGG R01641.
- H(+) + AMP + 5-phosphoribosyl diphosphate <=> ATP + D-ribose 5-phosphate in the intracellular. ATP:D-ribose-5-phosphate diphosphotransferase (EC 2.7.6.1), encoded by Oter_1256 or Oter_2337 or MetaCyc_GHBR_1286_MONOMER or MetaCyc_GHBR_2384_MONOMER. KEGG R01049.
- D-ribulose 5-phosphate(2-) <=> D-ribose 5-phosphate in the intracellular. D-ribose-5-phosphate aldose-ketose-isomerase (EC 5.3.1.20, 5.3.1.6), encoded by Oter_4198 or MetaCyc_GHBR_4266_MONOMER. KEGG R01056.
- alpha-D-ribose 1-phosphate(2-) <=> D-ribose 5-phosphate in the intracellular. D-Ribose 1,5-phosphomutase (EC 5.4.2.2, 5.4.2.7), encoded by Oter_3746. KEGG R01057.
- D-xylulose 5-phosphate(2-) <=> D-ribulose 5-phosphate(2-) in the intracellular. D-Ribulose-5-phosphate 3-epimerase (EC 5.1.3.1), encoded by Oter_3605 or Oter_4448 or MetaCyc_GHBR_3670_MONOMER or MetaCyc_GHBR_4515_MONOMER. KEGG R01529.
- D-xylulose 5-phosphate(2-) + D-erythrose 4-phosphate(2-) <=> D-glyceraldehyde 3-phosphate + beta-D-fructofuranose 6-phosphate(2-) in the intracellular. D-Fructose 6-phosphate:D-glyceraldehyde-3-phosphate glycolaldehyde transferase (EC 2.2.1.1), encoded by Oter_3805 or MetaCyc_GHBR_3871_MONOMER. KEGG R01067, R01830.
- D-erythrose 4-phosphate(2-) + beta-D-fructofuranose 6-phosphate(2-) <=> sedoheptulose 7-phosphate(2-) + D-glyceraldehyde 3-phosphate in the intracellular. sedoheptulose-7-phosphate:D-glyceraldehyde-3-phosphate glyceronetransferase (EC 2.2.1.2), encoded by Oter_0700 or Oter_3981 or MetaCyc_GHBR_709_MONOMER. KEGG R01827, R08575.
- H(+) + D-fructofuranose 1,6-bisphosphate(4-) + ADP <=> ATP + beta-D-fructofuranose 6-phosphate(2-) in the intracellular. ATP:D-fructose-6-phosphate 1-phosphotransferase (EC 2.7.1.11), encoded by Oter_1401 or MetaCyc_GHBR_1432_MONOMER. KEGG R00756, R04779.
- beta-D-fructofuranose 6-phosphate(2-) <=> alpha-D-glucose 6-phosphate(2-) in the intracellular. alpha-D-Glucose 6-phosphate ketol-isomerase (EC 5.3.1.9), encoded by Oter_3018 or MetaCyc_GHBR_3076_MONOMER. KEGG R02740.
- H2O + D-fructofuranose 1,6-bisphosphate(4-) <=> beta-D-fructofuranose 6-phosphate(2-) + phosphate in the intracellular. D-Fructose-1,6-bisphosphate 1-phosphohydrolase (EC 3.1.3.11), encoded by Oter_1401. KEGG R00762, R04780.
- H(+) + AMP + D-fructofuranose 1,6-bisphosphate(4-) <=> ADP + beta-D-fructofuranose 6-phosphate(2-) in the intracellular. ADP:D-fructose-6-phosphate 1-phosphotransferase (EC 2.7.1.146), encoded by Oter_1401. KEGG R05805, R09084.

Subsystem: Pentose phosphate pathway